A KEGG organism pathway
Organism: Pedobacter sp. FW305-3-2-15-E-R2A2 (Prokaryotes > Bacteria > Bacteroidota > Pedobacter)
Derived from the reference map by orthology, which does not show that the pathway is active here.
Only part of this genome's gene assignments is listed here. (part 2 of 2)

Further reactions
* Acetate <=> Acetyl-CoA. ATP + Acetate + CoA <=> AMP + Diphosphate + Acetyl-CoA (R00235, EC 6.2.1.1). Catalysed by acetyl-CoA synthetase: acs (AAFF35_01985).
* 2-Oxo-3-hydroxy-4-phosphobutanoate <=> O-Phospho-4-hydroxy-L-threonine. O-Phospho-4-hydroxy-L-threonine + 2-Oxoglutarate <=> 2-Oxo-3-hydroxy-4-phosphobutanoate + L-Glutamate (R05085, EC 2.6.1.52). Catalysed by phosphoserine aminotransferase: serC (AAFF35_18630).
* IMP <=> Inosine. IMP + H2O <=> Inosine + Orthophosphate (R01126, EC 3.1.3.5). Catalysed by 5'/3'-nucleotidase: surE (AAFF35_02005).
* AMP <=> Adenosine. AMP + H2O <=> Adenosine + Orthophosphate (R00183, EC 3.1.3.5). Catalysed by 5'/3'-nucleotidase: surE.
* L-Glutamine <=> Carbamoyl phosphate. 2 ATP + L-Glutamine + HCO3- + H2O <=> 2 ADP + Orthophosphate + L-Glutamate + Carbamoyl phosphate (R00575, EC 6.3.5.5). Catalysed by carbamoyl-phosphate synthase large subunit: carB (AAFF35_28350); carbamoyl-phosphate synthase small subunit: carA (AAFF35_25740).
* Orotate + 5-Phospho-alpha-D-ribose 1-diphosphate <=> Orotidine 5'-phosphate. Orotidine 5'-phosphate + Diphosphate <=> Orotate + 5-Phospho-alpha-D-ribose 1-diphosphate (R01870, EC 2.4.2.10). Catalysed by orotate phosphoribosyltransferase: pyrE (AAFF35_21805).
* Orotidine 5'-phosphate <=> UMP. Orotidine 5'-phosphate <=> UMP + CO2 (R00965, EC 4.1.1.23). Catalysed by orotidine-5'-phosphate decarboxylase: pyrF (AAFF35_05750).
* 8-Amino-7-oxononanoate <=> 7,8-Diaminononanoate. S-Adenosyl-L-methionine + 8-Amino-7-oxononanoate <=> S-Adenosyl-4-methylthio-2-oxobutanoate + 7,8-Diaminononanoate (R03231, EC 2.6.1.62). Catalysed by adenosylmethionine---8-amino-7-oxononanoate aminotransferase: bioA (AAFF35_08855).
* Dethiobiotin <=> Biotin. Dethiobiotin + Sulfur donor + 2 S-Adenosyl-L-methionine + 2 e- + 2 H+ <=> Biotin + 2 L-Methionine + 2 5'-Deoxyadenosine (R01078, EC 2.8.1.6). Catalysed by biotin synthase: bioB (AAFF35_14785).
* ADP-glucose <=> Amylose. ADP-glucose + Amylose <=> ADP + Amylose (R02421, EC 2.4.1.21). Catalysed by starch synthase: AAFF35_28285.
* L-Threonine <=> 2-Oxobutanoate. L-Threonine <=> 2-Oxobutanoate + Ammonia (R00996, EC 4.3.1.19). Catalysed by threonine dehydratase: ilvA (AAFF35_02545).
* dUTP <=> dUMP. dUTP + H2O <=> dUMP + Diphosphate (R02100, EC 3.6.1.23). Catalysed by dUTP diphosphatase: dut (AAFF35_00415).
* 3-[(1-Carboxyvinyl)oxy]benzoate <=> 6-Amino-6-deoxyfutalosine. S-Adenosyl-L-methionine + 3-[(1-Carboxyvinyl)oxy]benzoate + H2O <=> 6-Amino-6-deoxyfutalosine + L-Methionine + HCO3- (R10667, EC 2.5.1.120). Catalysed by aminodeoxyfutalosine synthase: mqnE (AAFF35_18450).
* Futalosine <=> Dehypoxanthine futalosine. Futalosine + H2O <=> Dehypoxanthine futalosine + Hypoxanthine (R08587, EC 3.2.2.26). Catalysed by futalosine hydrolase: mqnB (AAFF35_30195).
* D-Fructose 6-phosphate <=> D-Glucosamine 6-phosphate. L-Glutamine + D-Fructose 6-phosphate <=> L-Glutamate + D-Glucosamine 6-phosphate (R00768, EC 2.6.1.16). Catalysed by glutamine---fructose-6-phosphate transaminase (isomerizing): glmS (AAFF35_28295).
* UDP-N-acetyl-alpha-D-glucosamine <=> UDP-N-acetyl-3-(1-carboxyvinyl)-D-glucosamine. Phosphoenolpyruvate + UDP-N-acetyl-alpha-D-glucosamine <=> UDP-N-acetyl-3-(1-carboxyvinyl)-D-glucosamine + Orthophosphate (R00660, EC 2.5.1.7). Catalysed by UDP-N-acetylglucosamine 1-carboxyvinyltransferase: murA (AAFF35_22235).
* Chorismate <=> Anthranilate. Chorismate + Ammonia <=> Anthranilate + Pyruvate + H2O (R00985, EC 4.1.3.27). Catalysed by anthranilate synthase component I: AAFF35_30070.
* Chorismate <=> Anthranilate. Chorismate + L-Glutamine <=> Anthranilate + Pyruvate + L-Glutamate (R00986, EC 4.1.3.27). Catalysed by anthranilate synthase component I: AAFF35_30070.
* L-Tyrosine <=> 3-(4-Hydroxyphenyl)pyruvate. L-Tyrosine + 2-Oxoglutarate <=> 3-(4-Hydroxyphenyl)pyruvate + L-Glutamate (R00734, EC 2.6.1.9). Catalysed by histidinol-phosphate aminotransferase: hisC.
* Iminoaspartate <=> Quinolinate. Quinolinate + 2 H2O + Orthophosphate <=> Iminoaspartate + Glycerone phosphate (R04292, EC 2.5.1.72). Catalysed by quinolinate synthase: nadA (AAFF35_29235).
* L-Aspartate <=> beta-Alanine. L-Aspartate <=> beta-Alanine + CO2 (R00489, EC 4.1.1.11). Catalysed by aspartate 1-decarboxylase: panD (AAFF35_28275).
* L-Serine <=> Pyruvate. L-Serine <=> Pyruvate + Ammonia (R00220, EC 4.3.1.19). Catalysed by threonine dehydratase: ilvA.
* GDP-mannose <=> GDP-4-dehydro-6-deoxy-D-mannose. GDP-mannose <=> GDP-4-dehydro-6-deoxy-D-mannose + H2O (R00888, EC 4.2.1.47). Catalysed by GDPmannose 4,6-dehydratase: gmd (AAFF35_00090).
* N6-(1,2-Dicarboxyethyl)-AMP <=> AMP. N6-(1,2-Dicarboxyethyl)-AMP <=> Fumarate + AMP (R01083, EC 4.3.2.2). Catalysed by adenylosuccinate lyase: purB.
* Xanthosine 5'-phosphate <=> GMP. ATP + Xanthosine 5'-phosphate + Ammonia <=> AMP + Diphosphate + GMP (R01230, EC 6.3.5.2). Catalysed by GMP synthase (glutamine-hydrolysing): guaA (AAFF35_24700).
* Xanthosine 5'-phosphate <=> GMP. ATP + Xanthosine 5'-phosphate + L-Glutamine + H2O <=> AMP + Diphosphate + GMP + L-Glutamate (R01231, EC 6.3.5.2). Catalysed by GMP synthase (glutamine-hydrolysing): guaA.
* UMP <=> UDP. ATP + UMP <=> ADP + UDP (R00158, EC 2.7.4.22). Catalysed by uridylate kinase: pyrH (AAFF35_28405).
* L-Glutamate <=> L-Glutamyl 5-phosphate. ATP + L-Glutamate <=> ADP + L-Glutamyl 5-phosphate (R00239, EC 2.7.2.11). Catalysed by glutamate 5-kinase: proB (AAFF35_11135).
* Sulfate <=> Adenylyl sulfate. ATP + Sulfate <=> Diphosphate + Adenylyl sulfate (R00529, EC 2.7.7.4). Catalysed by sulfate adenylyltransferase subunit 2: cysD (AAFF35_05585).
* UDP-alpha-D-galactose <=> UDP-glucose. UDP-glucose <=> UDP-alpha-D-galactose (R00291, EC 5.1.3.2). Catalysed by UDP-glucose 4-epimerase: galE (AAFF35_01525).
* GMP <=> Guanosine. GMP + H2O <=> Guanosine + Orthophosphate (R01227, EC 3.1.3.5). Catalysed by 5'/3'-nucleotidase: surE.
* 3-Phosphonooxypyruvate <=> O-Phospho-L-serine. O-Phospho-L-serine + 2-Oxoglutarate <=> 3-Phosphonooxypyruvate + L-Glutamate (R04173, EC 2.6.1.52). Catalysed by phosphoserine aminotransferase: serC.
* Phenylpyruvate <=> L-Phenylalanine. L-Phenylalanine + 2-Oxoglutarate <=> Phenylpyruvate + L-Glutamate (R00694, EC 2.6.1.9). Catalysed by histidinol-phosphate aminotransferase: hisC.
* Ubiquinone + NADH + H+ => Ubiquinol + NAD+. Ubiquinone + NADH + H+ + 4 H+ <=> Ubiquinol + NAD+ + 4 H+ (R11945, EC 7.1.1.2). Catalysed by NADH-quinone oxidoreductase subunit F: nuoF (AAFF35_30475); NADH-quinone oxidoreductase subunit H: nuoH (AAFF35_30485); NADH-quinone oxidoreductase subunit K: nuoK (AAFF35_30500); NADH-quinone oxidoreductase subunit L: nuoL (AAFF35_30505).
* 2-Oxoadipate <=> Glutaryl-CoA. 2-Oxoadipate + CoA + NAD+ <=> Glutaryl-CoA + CO2 + NADH + H+ (R01933, EC 1.2.1.-). Catalysed by dihydrolipoyl dehydrogenase: lpdA; 2-oxoglutarate dehydrogenase E2 component (dihydrolipoamide succinyltransferase): odhB (AAFF35_00930).
* Malonyl-[acyl-carrier protein] + Hexadecanoyl-[acp] <=> 3-Oxostearoyl-[acp]. Hexadecanoyl-[acp] + Malonyl-[acyl-carrier protein] <=> 3-Oxostearoyl-[acp] + Acyl-carrier protein + CO2 (R07762, EC 2.3.1.179). Catalysed by 3-oxoacyl-[acyl-carrier-protein] synthase II: fabF.
* L-Glutamate <=> L-Glutamine. L-Glutamine + H2O <=> L-Glutamate + Ammonia (R00256, EC 6.3.5.5). Catalysed by carbamoyl-phosphate synthase large subunit: carB; carbamoyl-phosphate synthase small subunit: carA.
* Hydroxypyruvate <=> 2-Hydroxy-3-oxopropanoate (R01394, EC 5.3.1.22). Catalysed by hydroxypyruvate isomerase: AAFF35_24185.
* Acetate <=> Acetyl adenylate. ATP + Acetate <=> Diphosphate + Acetyl adenylate (R00316, EC 6.2.1.1). Catalysed by acetyl-CoA synthetase: acs.
* Acetyl adenylate <=> Acetyl-CoA. Acetyl adenylate + CoA <=> AMP + Acetyl-CoA (R00236, EC 6.2.1.1). Catalysed by acetyl-CoA synthetase: acs.
* Pyruvate <=> Acetyl-CoA. Pyruvate + CoA + NAD+ <=> Acetyl-CoA + CO2 + NADH + H+ (R00209, EC 1.2.1.104). Catalysed by dihydrolipoyl dehydrogenase: lpdA; pyruvate dehydrogenase E2 component (dihydrolipoyllysine-residue acetyltransferase): AAFF35_28080.
* Phosphoenolpyruvate <=> Pyruvate. Nucleoside triphosphate + Pyruvate <=> NDP + Phosphoenolpyruvate (R02320, EC 2.7.1.40). Catalysed by pyruvate kinase: pyk.
* 2-Oxoglutarate <=> Succinyl-CoA. 2-Oxoglutarate + CoA + NAD+ <=> Succinyl-CoA + CO2 + NADH + H+ (R08549, EC 1.2.1.105). Catalysed by dihydrolipoyl dehydrogenase: lpdA; 2-oxoglutarate dehydrogenase E2 component (dihydrolipoamide succinyltransferase): odhB.
* L-Phenylalanine <=> 2-Phenylacetamide. L-Phenylalanine + Oxygen <=> 2-Phenylacetamide + CO2 (R00698, EC 1.11.1.21). Catalysed by catalase-peroxidase: katG (AAFF35_13105).
* Mandelonitrile <=> Prunasin. Prunasin + H2O <=> Mandelonitrile + D-Glucose (R02558, EC 3.2.1.21). Catalysed by beta-glucosidase: AAFF35_25950.
* Prunasin <=> Amygdalin. Prunasin + D-Glucose <=> Amygdalin + H2O (R02985, EC 3.2.1.21). Catalysed by beta-glucosidase: AAFF35_25950.
* Quercetin <=> Isoquercitrin. Isoquercitrin + H2O <=> Quercetin + beta-D-Glucose (R13065, EC 3.2.1.21). Catalysed by beta-glucosidase: AAFF35_25950.
* 4-Coumaryl alcohol <=> p-Hydroxyphenyl lignin (R04007, EC 1.11.1.21). Catalysed by catalase-peroxidase: katG.
* Coniferyl alcohol <=> Guaiacyl lignin (R02596, EC 1.11.1.21). Catalysed by catalase-peroxidase: katG.
* Sinapyl alcohol <=> Syringyl lignin (R03919, EC 1.11.1.21). Catalysed by catalase-peroxidase: katG.
* Itaconate <=> Itaconyl-CoA. ATP + Itaconate + CoA <=> ADP + Orthophosphate + Itaconyl-CoA (R02404, EC 6.2.1.5). Catalysed by succinyl-CoA synthetase alpha subunit: sucD; succinyl-CoA synthetase beta subunit: sucC.
* GDP <=> GTP. GTP + Pyruvate <=> GDP + Phosphoenolpyruvate (R00430, EC 2.7.1.40). Catalysed by pyruvate kinase: pyk.
* Guanine <=> GMP. GMP + Diphosphate <=> Guanine + 5-Phospho-alpha-D-ribose 1-diphosphate (R01229, EC 2.4.2.8). Catalysed by hypoxanthine phosphoribosyltransferase: hpt (AAFF35_29045).
* Xanthine <=> Xanthosine 5'-phosphate. Xanthosine 5'-phosphate + Diphosphate <=> Xanthine + 5-Phospho-alpha-D-ribose 1-diphosphate (R02142, EC 2.4.2.8). Catalysed by hypoxanthine phosphoribosyltransferase: hpt.
* Xanthosine 5'-phosphate <=> Xanthosine. Xanthosine 5'-phosphate + H2O <=> Xanthosine + Orthophosphate (R02719, EC 3.1.3.5). Catalysed by 5'/3'-nucleotidase: surE.
* Deoxyguanosine <=> dGMP. dGMP + H2O <=> Deoxyguanosine + Orthophosphate (R01968, EC 3.1.3.5). Catalysed by 5'/3'-nucleotidase: surE.
* Tetrahydrofolate <=> 10-Formyltetrahydrofolate. L-Methionyl-tRNA + 10-Formyltetrahydrofolate <=> Tetrahydrofolate + N-Formylmethionyl-tRNA (R03940, EC 2.1.2.9). Catalysed by methionyl-tRNA formyltransferase: fmt (AAFF35_23475).
* dATP <=> dADP. dATP + Pyruvate <=> dADP + Phosphoenolpyruvate (R01138, EC 2.7.1.40). Catalysed by pyruvate kinase: pyk.
* dAMP <=> Deoxyadenosine. dAMP + H2O <=> Deoxyadenosine + Orthophosphate (R02088, EC 3.1.3.5). Catalysed by 5'/3'-nucleotidase: surE.
* IMP <=> Hypoxanthine. IMP + Diphosphate <=> Hypoxanthine + 5-Phospho-alpha-D-ribose 1-diphosphate (R01132, EC 2.4.2.8). Catalysed by hypoxanthine phosphoribosyltransferase: hpt.
* CMP <=> Cytidine. CMP + H2O <=> Cytidine + Orthophosphate (R00511, EC 3.1.3.5). Catalysed by 5'/3'-nucleotidase: surE.
* CDP <=> CMP. ATP + CMP <=> ADP + CDP (R00512, EC 2.7.4.25). Catalysed by CMP/dCMP kinase: cmk (AAFF35_23865).
* dCTP <=> dUTP. dCTP + H2O <=> dUTP + Ammonia (R02325, EC 3.5.4.13). Catalysed by dCTP deaminase: dcd (AAFF35_27785).
* Uroporphyrinogen I <=> Coproporphyrinogen I. Uroporphyrinogen I <=> Coproporphyrinogen I + 4 CO2 (R04972, EC 4.1.1.37). Catalysed by uroporphyrinogen decarboxylase: hemE.
* UMP <=> Uridine. UMP + H2O <=> Uridine + Orthophosphate (R00963, EC 3.1.3.5). Catalysed by 5'/3'-nucleotidase: surE.
* Cellobiose <=> D-Glucose. Cellobiose + H2O <=> 2 D-Glucose (R00306, EC 3.2.1.21). Catalysed by beta-glucosidase: AAFF35_25950.
* Cellodextrin <=> Cellobiose. Cellodextrin + (n-2) H2O <=> (n-2) D-Glucose + Cellobiose (R02887, EC 3.2.1.21). Catalysed by beta-glucosidase: AAFF35_25950.
* beta-D-Glucoside <=> D-Glucose. beta-D-Glucoside + H2O <=> D-Glucose + ROH (R03527, EC 3.2.1.21). Catalysed by beta-glucosidase: AAFF35_25950.
* L-Arabinose <=> L-Ribulose (R01761, EC 5.3.1.4). Catalysed by L-arabinose isomerase: araA (AAFF35_11920).
* 3-Hydroxyanthranilate <=> Cinnavalininate. 2 3-Hydroxyanthranilate + 4 Oxygen <=> Cinnavalininate + 2 Superoxide + 2 Hydrogen peroxide + 2 H+ (R02670, EC 1.11.1.21). Catalysed by catalase-peroxidase: katG.
* Nicotinate D-ribonucleotide <=> Nicotinate. Nicotinate D-ribonucleotide + Diphosphate + ADP + Orthophosphate <=> Nicotinate + 5-Phospho-alpha-D-ribose 1-diphosphate + ATP + H2O + H+ (R01724, EC 6.3.4.21). Catalysed by nicotinate phosphoribosyltransferase: pncB (AAFF35_17365).
* Nicotinate D-ribonucleotide <=> Nicotinate D-ribonucleoside. Nicotinate D-ribonucleotide + H2O <=> Nicotinate D-ribonucleoside + Orthophosphate (R03346, EC 3.1.3.5). Catalysed by 5'/3'-nucleotidase: surE.
* dGDP <=> dGTP. dGTP + Pyruvate <=> dGDP + Phosphoenolpyruvate (R01858, EC 2.7.1.40). Catalysed by pyruvate kinase: pyk.
* dCDP <=> dCMP. ATP + dCMP <=> ADP + dCDP (R01665, EC 2.7.4.25). Catalysed by CMP/dCMP kinase: cmk.
* Thymidine <=> dTMP. dTMP + H2O <=> Thymidine + Orthophosphate (R01569, EC 3.1.3.5). Catalysed by 5'/3'-nucleotidase: surE.
* O-Acetyl-L-serine <=> S-Sulfo-L-cysteine. O-Acetyl-L-serine + Thiosulfate <=> S-Sulfo-L-cysteine + Acetate (R03132, EC 2.5.1.144). Catalysed by S-sulfo-L-cysteine synthase (O-acetyl-L-serine-dependent): cysM (AAFF35_19670).
* Naringenin <=> Naringenin 7-O-beta-D-glucoside. Naringenin 7-O-beta-D-glucoside + H2O <=> Naringenin + beta-D-Glucose (R13081, EC 3.2.1.21). Catalysed by beta-glucosidase: AAFF35_25950.
* (S)-4-Hydroxymandelonitrile <=> Dhurrin. Dhurrin + H2O <=> (S)-4-Hydroxymandelonitrile + beta-D-Glucose (R10035, EC 3.2.1.21). Catalysed by beta-glucosidase: AAFF35_25950.
* Propanoate <=> Propanoyl-CoA. ATP + Propanoate + CoA <=> AMP + Diphosphate + Propanoyl-CoA (R00925, EC 6.2.1.1). Catalysed by acetyl-CoA synthetase: acs.
* D-Tagatose 6-phosphate <=> D-Tagatose 1,6-bisphosphate. D-Tagatose 6-phosphate + ATP <=> D-Tagatose 1,6-bisphosphate + ADP (R03236, EC 2.7.1.11). Catalysed by 6-phosphofructokinase 1: pfkA.
* D-Tagatose 6-phosphate <=> D-Tagatose 1,6-bisphosphate. CTP + D-Tagatose 6-phosphate <=> CDP + D-Tagatose 1,6-bisphosphate (R03237, EC 2.7.1.11). Catalysed by 6-phosphofructokinase 1: pfkA.
* D-Tagatose 6-phosphate <=> D-Tagatose 1,6-bisphosphate. UTP + D-Tagatose 6-phosphate <=> UDP + D-Tagatose 1,6-bisphosphate (R03238, EC 2.7.1.11). Catalysed by 6-phosphofructokinase 1: pfkA.
* D-Tagatose 6-phosphate <=> D-Tagatose 1,6-bisphosphate. ITP + D-Tagatose 6-phosphate <=> IDP + D-Tagatose 1,6-bisphosphate (R03239, EC 2.7.1.11). Catalysed by 6-phosphofructokinase 1: pfkA.
* D-Galactose <=> D-Tagatose (R13545, EC 5.3.1.4). Catalysed by L-arabinose isomerase: araA.
* N-Acetyl-D-glucosamine 6-phosphate <=> N-Acetylmuramic acid 6-phosphate. (R)-Lactate + N-Acetyl-D-glucosamine 6-phosphate <=> N-Acetylmuramic acid 6-phosphate + H2O (R08555, EC 4.2.1.126). Catalysed by N-acetylmuramic acid 6-phosphate etherase: murQ (AAFF35_00660).
* Deoxycytidine <=> dCMP. dCMP + H2O <=> Deoxycytidine + Orthophosphate (R01664, EC 3.1.3.5). Catalysed by 5'/3'-nucleotidase: surE.
* O-Acetyl-L-homoserine <=> L-Homoserine. Acetyl-CoA + L-Homoserine <=> CoA + O-Acetyl-L-homoserine (R01776, EC 2.3.1.31). Catalysed by homoserine O-acetyltransferase/O-succinyltransferase: metX.
* Nicotinamide-beta-riboside <=> Nicotinamide D-ribonucleotide. Nicotinamide D-ribonucleotide + H2O <=> Nicotinamide-beta-riboside + Orthophosphate (R02323, EC 3.1.3.5). Catalysed by 5'/3'-nucleotidase: surE.
* Nicotinamide D-ribonucleotide <=> NAD+. ATP + Nicotinamide D-ribonucleotide <=> Diphosphate + NAD+ (R00137, EC 2.7.7.18). Catalysed by nicotinate-nucleotide adenylyltransferase: nadD.
* Deoxyuridine <=> dUMP. dUMP + H2O <=> Deoxyuridine + Orthophosphate (R02102, EC 3.1.3.5). Catalysed by 5'/3'-nucleotidase: surE.
* 3'-AMP <=> Adenosine. 3'-AMP + H2O <=> Adenosine + Orthophosphate (R01562, EC 3.1.3.6). Catalysed by 5'/3'-nucleotidase: surE.
* 3'-UMP <=> Uridine. 3'-UMP + H2O <=> Uridine + Orthophosphate (R01877, EC 3.1.3.6). Catalysed by 5'/3'-nucleotidase: surE.
* Carbamate <=> Carbamoyl phosphate. ATP + Carbamate <=> ADP + Carbamoyl phosphate (R01395, EC 6.3.5.5). Catalysed by carbamoyl-phosphate synthase large subunit: carB; carbamoyl-phosphate synthase small subunit: carA.
* Glutaminyl-tRNA <=> L-Glutamine. ATP + L-Glutamine + tRNA(Gln) <=> AMP + Diphosphate + Glutaminyl-tRNA (R03652, EC 6.1.1.18). Catalysed by glutaminyl-tRNA synthetase: AAFF35_29580.
* Glutaminyl-tRNA <=> L-Glutamyl-tRNA(Gln). Glutaminyl-tRNA + L-Glutamate + Orthophosphate + ADP <=> L-Glutamyl-tRNA(Gln) + L-Glutamine + ATP + H2O (R03905, EC 6.3.5.7). Catalysed by aspartyl-tRNA(Asn)/glutamyl-tRNA(Gln) amidotransferase subunit B: gatB (AAFF35_09170).
* 3'-CMP <=> Cytidine. 3'-CMP + H2O <=> Cytidine + Orthophosphate (R02370, EC 3.1.3.6). Catalysed by 5'/3'-nucleotidase: surE.
* Guanosine 3'-phosphate <=> Guanosine. Guanosine 3'-phosphate + H2O <=> Guanosine + Orthophosphate (R02148, EC 3.1.3.6). Catalysed by 5'/3'-nucleotidase: surE.
* Linamarin <=> Acetone cyanohydrin. Linamarin + H2O <=> Acetone cyanohydrin + beta-D-Glucose (R10040, EC 3.2.1.21). Catalysed by beta-glucosidase: AAFF35_25950.
* Daidzin <=> Daidzein. Daidzin + H2O <=> Daidzein + beta-D-Glucose (R13051, EC 3.2.1.21). Catalysed by beta-glucosidase: AAFF35_25950.
* Acyl-[acyl-carrier protein] + Malonyl-[acyl-carrier protein] <=> 3-Oxoacyl-[acyl-carrier protein] + CO2 + Acyl-carrier protein (R02768, EC 2.3.1.179). Catalysed by 3-oxoacyl-[acyl-carrier-protein] synthase II: fabF.

Other genes on the map
* atpA (AAFF35_27060): F-type H+/Na+-transporting ATPase subunit alpha [K02111; EC 7.1.2.2, 7.2.2.1]
* atpD (AAFF35_02615): F-type H+/Na+-transporting ATPase subunit beta [K02112; EC 7.1.2.2, 7.2.2.1]
* atpH (AAFF35_27065): F-type H+-transporting ATPase subunit delta [K02113]
* atpC (AAFF35_02610): F-type H+-transporting ATPase subunit epsilon [K02114]
* atpG (AAFF35_27055): F-type H+-transporting ATPase subunit gamma [K02115]
* pbpC (AAFF35_15420): penicillin-binding protein 1C [K05367; EC 2.4.99.28]

Name of this pathway: Metabolic pathways - Pedobacter sp. FW305-3-2-15-E-R2A2
KEGG pathway pedf01100

Modules complete in this genome
* De novo purine biosynthesis, PRPP + glutamine => IMP (M00048)
* Adenine ribonucleotide biosynthesis, IMP => ADP,ATP (M00049)
* Formaldehyde assimilation, ribulose monophosphate pathway (M00345)
* NADH:quinone oxidoreductase, prokaryotes (M00144)
* Citrate cycle, second carbon oxidation, 2-oxoglutarate => oxaloacetate (M00011)
* Isoleucine biosynthesis, threonine => 2-oxobutanoate => isoleucine (M00570)
* F-type ATPase, prokaryotes and chloroplasts (M00157)
* Glycogen biosynthesis, glucose-1P => glycogen/starch (M00854)
